Taurine and hypotaurine metabolism in Salmonella enterica subsp enterica serovar Enteritidis str 642044 4 1
Subsystem of AGORA2 Salmonella enterica subsp enterica serovar Enteritidis str 642044 4 1, a genome-scale metabolic model of Salmonella enterica subsp enterica serovar Enteritidis str 642044 4 1, version 2.01. It holds 3 reactions and 7 genes.

1. 3-Sulfoalanine Carboxy-Lyase, EC 4.1.1.15, 4.1.1.29
   L-cysteate(1-) + H+ => CO2 + Taurine  (cytosol)
   Genes: WP_001278580.1 or WP_000978691.1

2. L-arginine:taurine amidinotransferase
   L-arginine + Taurine <=> Ornithine + Taurocyamine  (cytosol)
   Genes: WP_000130175.1 or SEEE4441_RS40120 or SEEE4441_RS37250 or SEEE4441_RS30815

3. Hypotaurine:NAD+ Oxidoreductase
   H2O + Hypotaurine + NAD+ <=> H+ + NADH + Taurine  (cytosol)
   Genes: WP_000160778.1

Genes: WP_001278580.1, WP_000978691.1, WP_000130175.1, SEEE4441_RS40120, SEEE4441_RS37250, SEEE4441_RS30815, WP_000160778.1